Model Exported from COBRA Toolbox (ashi198/GSMM_internship): Tyrosine metabolism
Organism: an organism or community that the file does not name
24 reactions and 22 genes.
The model file names no subsystems; reactions are grouped by the subsystem or pathway that their identifiers have in BiGG, VMH, KEGG or MetaCyc, so a group may be only a fragment of its pathway.

reaction | equation | compartment | EC | gene rule | PMID
R00728: L-tyrosine phenol-lyase (deaminating; pyruvate-forming) | H2O + L-Tyrosine <=> Ammonia + Pyruvate + Phenol | unknownCompartment1 | - | COBRAProtein505 [WP_102297592.1] or COBRAProtein506 [WP_099166145.1] | -
R01085: 3-fumarylpyruvate fumarylhydrolase | H2O + 3-Fumarylpyruvate <=> Pyruvate + Fumarate | unknownCompartment1 | - | COBRAProtein901 [WP_017111771.1] | -
R01647: 2,4-dihydroxyhept-2-enedioate succinate-semialdehyde-lyase (pyruvate-forming) | Pyruvate + Succinate semialdehyde <=> 2,4-Dihydroxyhept-2-enedioate | unknownCompartment1 | - | COBRAProtein487 [WP_017111908.1] | -
R01364: 4-fumarylacetoacetate fumarylhydrolase | Fumarate + Acetoacetate <=> H2O + 4-Fumarylacetoacetate | unknownCompartment1 | - | COBRAProtein902 [WP_102299160.1] | -
R03181: 4-Maleylacetoacetate cis-trans-isomerase | 4-Maleylacetoacetate <=> 4-Fumarylacetoacetate | unknownCompartment1 | - | COBRAProtein570 [WP_102299162.1] | -
R00736: L-tyrosine carboxy-lyase (tyramine-forming) | L-Tyrosine <=> CO2 + Tyramine | unknownCompartment1 | - | COBRAProtein276 [WP_198592804.1] or COBRAProtein459 [WP_102336576.1] | -
R00737: L-tyrosine ammonia-lyase (trans-p-hydroxycinnamate-forming) | L-Tyrosine <=> Ammonia + 4-Coumarate | unknownCompartment1 | - | COBRAProtein540 [WP_032501161.1] or COBRAProtein541 [WP_065104919.1] | -
R02080: 3,4-Dihydroxy-L-phenylalanine carboxy-lyase | 3,4-Dihydroxy-L-phenylalanine <=> CO2 + Dopamine | unknownCompartment1 | - | COBRAProtein276 [WP_198592804.1] | -
R02519: Homogentisate:oxygen 1,2-oxidoreductase (decyclizing) | Oxygen + Homogentisate <=> 4-Maleylacetoacetate | unknownCompartment1 | - | COBRAProtein160 [WP_026084256.1] | -
R03300: 3,4-dihydroxyphenylacetaldehyde:NAD+ oxidoreductase | H2O + NAD+ + 3,4-Dihydroxyphenylacetaldehyde <=> NADH + H+ + 3,4-Dihydroxyphenylacetate | unknownCompartment1 | - | COBRAProtein85 [WP_102296976.1] or COBRAProtein86 [WP_102298609.1] or COBRAProtein87 [WP_102300153.1] or COBRAProtein90 [WP_102300352.1] or COBRAProtein91 [WP_102296964.1] | -
R03302: 3,4-Dihydroxyphenylacetaldehyde:NADP+ oxidoreductase | H2O + NADP+ + 3,4-Dihydroxyphenylacetaldehyde <=> NADPH + H+ + 3,4-Dihydroxyphenylacetate | unknownCompartment1 | - | COBRAProtein90 [WP_102300352.1] or COBRAProtein91 [WP_102296964.1] | -
R03868: 3-Maleylpyruvate cis-trans-isomerase | Maleylpyruvate <=> 3-Fumarylpyruvate | unknownCompartment1 | - | COBRAProtein570 [WP_102299162.1] | -
R04304: 4-Hydroxyphenylethanol:NAD+ oxidoreductase | NAD+ + 4-Hydroxyphenylethanol <=> NADH + H+ + 4-Hydroxyphenylacetaldehyde | unknownCompartment1 | - | COBRAProtein1 [WP_017064961.1] | -
R02695: 4-hydroxyphenylacetaldehyde:NAD+ oxidoreductase | H2O + NAD+ + 4-Hydroxyphenylacetaldehyde <=> NADH + H+ + 4-Hydroxyphenylacetate | unknownCompartment1 | - | COBRAProtein85 [WP_102296976.1] or COBRAProtein86 [WP_102298609.1] or COBRAProtein87 [WP_102300153.1] or COBRAProtein90 [WP_102300352.1] or COBRAProtein91 [WP_102296964.1] | -
R02697: 4-Hydroxyphenylacetaldehyde:NADP+ oxidoreductase | H2O + NADP+ + 4-Hydroxyphenylacetaldehyde <=> NADPH + H+ + 4-Hydroxyphenylacetate | unknownCompartment1 | - | COBRAProtein90 [WP_102300352.1] or COBRAProtein91 [WP_102296964.1] | -
R04418: 5-carboxymethyl-2-hydroxymuconic-semialdehyde:NAD+ oxidoreductase | H2O + NAD+ + 2-Hydroxy-5-carboxymethylmuconate semialdehyde <=> NADH + H+ + 5-Carboxymethyl-2-hydroxymuconate | unknownCompartment1 | - | COBRAProtein85 [WP_102296976.1] or COBRAProtein86 [WP_102298609.1] or COBRAProtein87 [WP_102300153.1] | -
R04379: 5-Carboxymethyl-2-hydroxymuconate delta2,delta4-2-oxo,delta3-isomerase | 5-Carboxymethyl-2-hydroxymuconate <=> 5-Carboxy-2-oxohept-3-enedioate | unknownCompartment1 | - | COBRAProtein579 [WP_017077592.1] | -
R04880: 3,4-dihydroxyphenylethyleneglycol:NAD+ oxidoreductase | NAD+ + 3,4-Dihydroxyphenylethyleneglycol <=> NADH + H+ + 3,4-Dihydroxymandelaldehyde | unknownCompartment1 | - | COBRAProtein1 [WP_017064961.1] or COBRAProtein2 [WP_102295583.1] or COBRAProtein3 [WP_004730216.1] or COBRAProtein47 [WP_009845589.1] or COBRAProtein48 [WP_017105552.1] | -
R04882: 3,4-Dihydroxymandelaldehyde:NAD+ oxidoreductase | H2O + NAD+ + 3,4-Dihydroxymandelaldehyde <=> NADH + H+ + 3,4-Dihydroxymandelate | unknownCompartment1 | - | COBRAProtein90 [WP_102300352.1] or COBRAProtein91 [WP_102296964.1] | -
R04883: 3,4-Dihydroxymandelaldehyde:NADP+ oxidoreductase | H2O + NADP+ + 3,4-Dihydroxymandelaldehyde <=> NADPH + H+ + 3,4-Dihydroxymandelate | unknownCompartment1 | - | COBRAProtein90 [WP_102300352.1] or COBRAProtein91 [WP_102296964.1] | -
R04888: 3-Methoxy-4-hydroxyphenylacetaldehyde:NAD+ oxidoreductase | H2O + NAD+ + 3-Methoxy-4-hydroxyphenylacetaldehyde <=> NADH + H+ + Homovanillate | unknownCompartment1 | - | COBRAProtein90 [WP_102300352.1] or COBRAProtein91 [WP_102296964.1] | -
R04889: 3-Methoxy-4-hydroxyphenylacetaldehyde:NADP+ oxidoreductase | H2O + NADP+ + 3-Methoxy-4-hydroxyphenylacetaldehyde <=> NADPH + H+ + Homovanillate | unknownCompartment1 | - | COBRAProtein90 [WP_102300352.1] or COBRAProtein91 [WP_102296964.1] | -
R04891: 3-Methoxy-4-hydroxyphenylglycolaldehyde:NAD+ oxidoreductase | H2O + NAD+ + 3-Methoxy-4-hydroxyphenylglycolaldehyde <=> NADH + H+ + 3-Methoxy-4-hydroxymandelate | unknownCompartment1 | - | COBRAProtein90 [WP_102300352.1] or COBRAProtein91 [WP_102296964.1] | -
R04892: 3-Methoxy-4-hydroxyphenylglycolaldehyde:NADP+ oxidoreductase | H2O + NADP+ + 3-Methoxy-4-hydroxyphenylglycolaldehyde <=> NADPH + H+ + 3-Methoxy-4-hydroxymandelate | unknownCompartment1 | - | COBRAProtein90 [WP_102300352.1] or COBRAProtein91 [WP_102296964.1] | -

Genes: COBRAProtein505, COBRAProtein506, COBRAProtein276, COBRAProtein459, COBRAProtein540, COBRAProtein541, COBRAProtein901, COBRAProtein902, COBRAProtein487, COBRAProtein160, COBRAProtein85, COBRAProtein86, COBRAProtein87, COBRAProtein90, COBRAProtein91, COBRAProtein570, COBRAProtein1, COBRAProtein579, COBRAProtein2, COBRAProtein3, COBRAProtein47, COBRAProtein48